SRR22360833_bin.1 (ParkinsonLab/Chicken_microbiome): 3-methylbutanol biosynthesis (engineered)
Organism: an organism or community that the file does not name
20 reactions and 4 genes.

- NAD + Ethanol <-> H+ + NADH + Acetaldehyde in the cytosol. Ethanol:NAD+ oxidoreductase (EC 1.1.1.1), encoded by k141_136342_4696_3563. KEGG R00754; MetaNetX MNXR95725.
- NAD + D-erythro-3-Methylmalate -> NADH + CO2 + 2-Oxobutyrate in the cytosol. (2R,3S)-3-methylmalate:NAD+ oxidoreductase (EC 1.1.1.85), encoded by k141_141298_425_1495. KEGG R00994; MetaNetX MNXR106779.
- NAD + Glycerol <-> H+ + NADH + D-Glyceraldehyde in the cytosol. Glycerol:NAD+ oxidoreductase (EC 1.1.1.21, 1.1.1.139), encoded by k141_136342_4696_3563 or k141_193690_483_1349. KEGG R01036; MetaNetX MNXR95709.
- NAD + Retinol <-> H+ + NADH + Retinal in the cytosol. Retinol:NAD+ oxidoreductase (EC 1.1.1.1), encoded by k141_136342_4696_3563. KEGG R02124; MetaNetX MNXR103439.
- H+ + NADH + Propanal <-> NAD + Optal in the cytosol. Propane-1,3-diol:NAD+ 1-oxidoreductase (EC 1.1.1.202), encoded by k141_136342_4699_3563. KEGG R02377; MetaNetX MNXR95727.
- NAD + 2-phenylethanol <-> H+ + NADH + alpha-Tolualdehyde in the cytosol. Phenylethylalcohol:NAD+ oxidoreductase (EC 1.1.1.1), encoded by k141_136342_4696_3563. KEGG R02611; MetaNetX MNXR95722.
- NAD + Tyrosol <-> H+ + NADH + 4-Hydroxyphenylacetaldehyde in the cytosol. 4-Hydroxyphenylethanol:NAD+ oxidoreductase (EC 1.1.1.1), encoded by k141_136342_4696_3563. KEGG R04304; MetaNetX MNXR108795.
- NAD + 3-Isopropylmalate <-> H+ + NADH + 2-isopropyl-3-oxosuccinate in the cytosol. 3-Isopropylmalate:NAD+ oxidoreductase (EC 1.1.1.85), encoded by k141_141298_425_1495. KEGG R04426; MetaNetX MNXR100878.
- NAD + 5beta-Cholestane-3alpha,7alpha,26-triol <-> H+ + NADH + 3alpha,7alpha-Dihydroxy-5beta-cholestan-26-al in the cytosol. rxn03282 (EC 1.1.1.1), encoded by k141_136342_4696_3563. KEGG R04805; MetaNetX MNXR109129.
- NAD + 3,4-Dihydroxyphenylethyleneglycol <-> H+ + NADH + 3,4-Dihydroxymandelaldehyde in the cytosol. 3,4-Dihydroxyphenylethyleneglycol:NAD+ oxidoreductase (EC 1.1.1.1), encoded by k141_136342_4696_3563. KEGG R04880; MetaNetX MNXR94833.
- NAD + Isoamyl alcohol <-> H+ + NADH + 3-Methylbutanal in the cytosol. 3-Methylbutanol:NAD(P) oxidoreductase (EC 1.1.1.1), encoded by k141_136342_4696_3563. MetaNetX MNXR95720.
- NAD + 1-Naphthalenemethanol <-> H+ + NADH + 1-Naphthaldehyde in the cytosol. 1-hydroxymethylnaphthalene:NAD+ oxidoreductase (EC 1.1.1.1), encoded by k141_136342_4696_3563. KEGG R06917; MetaNetX MNXR110642.
- NAD + (2-Naphthyl)methanol <-> H+ + NADH + 2-Naphthaldehyde in the cytosol. (2-naphthyl)methanol:NAD+ oxidoreductase (EC 1.1.1.1), encoded by k141_136342_4696_3563. KEGG R06927; MetaNetX MNXR110652.
- H+ + NADH + Chloral hydrate -> H2O + NAD + Trichloroethanol in the cytosol. Trichloroethanol:NAD+ oxidoreductase (EC 1.1.1.1), encoded by k141_136342_4696_3563. KEGG R07105; MetaNetX MNXR110813.
- NAD + 3-Isopropylmalate -> NADH + CO2 + 4MOP in the cytosol. 3-isopropylmalate dehydrogenase (EC 1.1.1.85), encoded by k141_141298_425_1495. KEGG R10052; MetaNetX MNXR113436.
- H+ + NADH + Aldophosphamide <-> NAD + Alcophosphamide in the cytosol. alcophosphamide:NAD+ oxidoreductase (EC 1.1.1.1), encoded by k141_136342_4696_3563. KEGG R08281; MetaNetX MNXR111836.
- NAD + 2-Phenyl-1,3-propanediol monocarbamate <-> H+ + NADH + 3-Carbamoyl-2-phenylpropionaldehyde in the cytosol. 2-phenyl-1,3-propanediol monocarbamate:NAD+ oxidoreductase (EC 1.1.1.1), encoded by k141_136342_4696_3563. KEGG R08306; MetaNetX MNXR111858.
- NAD + 4-Hydroxy-5-phenyltetrahydro-1,3-oxazin-2-one <-> H+ + NADH + 5-Phenyl-1,3-oxazinane-2,4-dione in the cytosol. 4-hydroxy-5-phenyltetrahydro-1,3-oxazin-2-one:NAD+ oxidoreductase (EC 1.1.1.1), encoded by k141_136342_4696_3563. KEGG R08310; MetaNetX MNXR111862.
- NAD + trans-3-Chloro-2-propene-1-ol <-> H+ + NADH + 3-Chloroallyl aldehyde in the cytosol. trans-3-Chloro-2-propene-1-ol:NAD+ oxidoreductase (EC 1.1.1.1), encoded by k141_136342_4696_3563. KEGG R05233; MetaNetX MNXR109409.
- NAD + cis-3-Chloro-2-propene-1-ol <-> H+ + NADH + cis-3-Chloroallyl aldehyde in the cytosol. cis-3-Chloro-2-propene-1-ol:NAD+ oxidoreductase (EC 1.1.1.1), encoded by k141_136342_4696_3563. KEGG R05234; MetaNetX MNXR109410.